Pathway: Two-component system - Brevundimonas sp. 'scallop'
KEGG pathway bres02020
Organism: Brevundimonas sp. 'scallop' (Prokaryotes > Bacteria > Alphaproteobacteria > Brevundimonas)
Genes are placed on KEGG's reference pathway by orthology. The organism may not use every step.
Class: Environmental Information Processing > Signal transduction

Two-component signal transduction systems enable bacteria to sense, respond, and adapt to changes in their environment or in their intracellular state. Each two-component system consists of a sensor protein-histidine kinase (HK) and a response regulator (RR). In the prototypical two-component pathway, the sensor HK phosphorylates its own conserved His residue in response to a signal(s) in the environment. Subsequently, the phosphoryl group of HK is transferred onto a specific Asp residue on the RR. The activated RR can then effect changes in cellular physiology, often by regulating gene expression. Two-component pathways thus often enable cells to sense and respond to stimuli by inducing changes in transcription.

Interactions and regulation (reference wiring, genes placed by orthology):
* Orthophosphate is linked to E4341_06010 [phoR] (relation type not given).
* E4341_06010 [phoR] activates phoB by phosphorylation.
* Potassium cation is linked to E4341_05190 [envZ] (relation type not given).
* E4341_05190 [envZ] activates E4341_05195 [ompR] by phosphorylation.
* Potassium cation activates E4341_14980 [kdpD].
* E4341_14980 [kdpD] activates E4341_14985 [kdpE] by phosphorylation.
* E4341_14985 [kdpE] induces expression of kdpA, kdpB and kdpC.
* glnD activates E4341_09100 [glnB].
* Nitrogen is linked to E4341_09740 [ntrY] (relation type not given).
* E4341_09740 [ntrY] activates E4341_09735 [ntrX] by phosphorylation.
* Succinate/(S)-Malate/L-Aspartate is linked to E4341_10150 [dctB] (relation type not given).
* E4341_10150 [dctB] activates E4341_10155 [dctD] by phosphorylation.
* E4341_10155 [dctD] induces expression of E4341_10145 [dctA].
* E4341_03245 [chvG] activates E4341_03240 [chvI] by phosphorylation.
* The complex of E4341_15045 [cheA] + E4341_15060 [mcp] group (E4341_15060 [mcp], E4341_00330 [mcp], E4341_04760 [mcp], E4341_12670 [mcp], E4341_12690 [mcp], E4341_13655 [mcp]) + E4341_15040 [cheW] activates E4341_15025 [cheY]/E4341_15050 [cheY]/E4341_00125 [cheY] and E4341_15030 [cheB]/E4341_07985 [cheB] by phosphorylation.
* E4341_15030 [cheB]/E4341_07985 [cheB] inhibits E4341_15060 [mcp] group by demethylation.
* E4341_15035 [cheR]/E4341_00130 [cheR]/E4341_07980 [cheR] activates E4341_15060 [mcp] group by methylation.
* E4341_04685 [divJ] activates E4341_06655 [pleD] and E4341_06650 [divK] by phosphorylation.
* E4341_06650 [divK] activates E4341_04585 [pleC].
* E4341_06650 [divK] indirectly inhibits E4341_00135 [cckA].
* E4341_00135 [cckA] activates E4341_00120 [chpT] by phosphorylation.
* E4341_00120 [chpT] inhibits E4341_04085 [cpdR] by phosphorylation.
* E4341_00120 [chpT] activates E4341_04715 [ctrA] by phosphorylation.
* E4341_04585 [pleC] activates E4341_06655 [pleD] by phosphorylation.
* E4341_06655 [pleD] is linked to 3',5'-Cyclic diGMP (relation type not given).
* Oxygen is linked to E4341_15070 [fixL]/E4341_08020 [fixL]/E4341_12445 [fixL] (relation type not given).
* E4341_15070 [fixL]/E4341_08020 [fixL]/E4341_12445 [fixL] activates E4341_15075 [fixJ]/E4341_08025 [fixJ]/E4341_12450 [fixJ] by phosphorylation.
* E4341_00275 [regB]/E4341_10100 [regB] activates E4341_00270 [regA]/E4341_10095 [regA] by phosphorylation.
* E4341_00270 [regA]/E4341_10095 [regA] induces expression of E4341_00240 [CYC]/E4341_07255 [CYC], petA, E4341_11765 [CYTB], E4341_11760 [CYC1], E4341_13815 [cydA]/E4341_12160 [cydA], cydB and cydX.

Genes:
* E4341_06010: PAS domain-containing protein [K07636; EC 2.7.13.3]
* phoB (E4341_06035): phosphate regulon transcriptional regulatory protein PhoB [K07657]
* E4341_08075: alkaline phosphatase [K01113; EC 3.1.3.1]
* E4341_00445: phosphate ABC transporter substrate-binding protein [K02040]
* E4341_02775: PA-phosphatase [K09474; EC 3.1.3.2]
* E4341_05190: HAMP domain-containing protein [K07638; EC 2.7.13.3]
* E4341_05195: response regulator transcription factor [K07659]
* E4341_04235: Do family serine endopeptidase [K04771; EC 3.4.21.107]
* E4341_11595: flagellin [K02406]
* E4341_11605: flagellin [K02406]
* E4341_11610: flagellin [K02406]
* E4341_11615: flagellin [K02406]
* E4341_11620: flagellin [K02406]
* motA (E4341_00045): flagellar motor stator protein MotA [K02556]
* E4341_14980: sensor histidine kinase KdpD [K07646; EC 2.7.13.3]
* E4341_14985: response regulator [K07667]
* kdpA (E4341_14960): potassium-transporting ATPase subunit KdpA [K01546]
* kdpB (E4341_14965): potassium-transporting ATPase subunit KdpB [K01547; EC 7.2.2.6]
* kdpC (E4341_14975): K(+)-transporting ATPase subunit C [K01548]
* E4341_08975: heme A synthase [K02259; EC 1.17.99.9]
* dnaA (E4341_00005): chromosomal replication initiator protein DnaA [K02313]
* E4341_02955: bifunctional lysylphosphatidylglycerol flippase/synthetase MprF [K14205; EC 2.3.2.3]
* E4341_03245: HAMP domain-containing protein [K14980; EC 2.7.13.3]
* E4341_03240: response regulator transcription factor [K14981]
* E4341_13270: CoA ester lyase [K01644; EC 4.1.3.34]
* E4341_01850: Flp family type IVb pilin [K02651]
* E4341_03370: Flp family type IVb pilin [K02651]
* cpaB (E4341_03380): Flp pilus assembly protein CpaB [K02279]
* E4341_03385: type II and III secretion system protein family protein [K02280]
* E4341_03395: pilus assembly protein CpaE [K02282]
* E4341_03400: CpaF family protein [K02283; EC 7.4.2.8]
* E4341_03405: type II secretion system F family protein [K12510]
* E4341_03410: type II secretion system F family protein [K12511]
* E4341_01065: hypothetical protein [K27080]
* glnD (E4341_01805): [protein-PII] uridylyltransferase [K00990; EC 2.7.7.59]
* E4341_09100: P-II family nitrogen regulator [K04751]
* glnA (E4341_09105): type I glutamate--ammonia ligase [K01915; EC 6.3.1.2]
* E4341_09740: PAS domain-containing sensor histidine kinase [K13598; EC 2.7.13.3]
* E4341_09735: sigma-54-dependent Fis family transcriptional regulator [K13599]
* E4341_00700: acetyl-CoA C-acetyltransferase [K00626; EC 2.3.1.9]
* E4341_02810: acetyl-CoA C-acetyltransferase [K00626; EC 2.3.1.9]
* E4341_03860: acetyl-CoA C-acyltransferase [K00626; EC 2.3.1.9]
* E4341_04575: acetyl-CoA C-acyltransferase [K00626; EC 2.3.1.9]
* E4341_10150: sensor histidine kinase [K10125; EC 2.7.13.3]
* E4341_10155: sigma-54-dependent Fis family transcriptional regulator [K10126]
* E4341_10145: dicarboxylate/amino acid:cation symporter [K11103]
* rpoN (E4341_14545): RNA polymerase factor sigma-54 [K03092]
* E4341_15035: chemotaxis protein [K00575; EC 2.1.1.80]
* E4341_00130: protein-glutamate O-methyltransferase CheR [K00575; EC 2.1.1.80]
* E4341_07980: protein-glutamate O-methyltransferase CheR [K00575; EC 2.1.1.80]
* E4341_15060: HAMP domain-containing protein [K03406]
* E4341_00330: PAS domain S-box protein [K03406]
* E4341_04760: PAS domain S-box protein [K03406]
* E4341_12670: globin-coupled sensor protein [K03406]
* E4341_12690: HAMP domain-containing protein [K03406]
* E4341_13655: HAMP domain-containing protein [K03406]
* E4341_15040: chemotaxis protein CheW [K03408]
* E4341_15045: chemotaxis protein CheA [K03407; EC 2.7.13.3]
* E4341_15025: response regulator [K03413]
* E4341_15050: response regulator [K03413]
* E4341_00125: response regulator [K03413]
* E4341_15030: chemotaxis response regulator protein-glutamate methylesterase [K03412; EC 3.1.1.61, 3.5.1.44]
* E4341_07985: chemotaxis protein CheB [K03412; EC 3.1.1.61, 3.5.1.44]
* E4341_15130: GAF domain-containing protein [K11354; EC 2.7.13.3]
* E4341_04585: PAS domain S-box protein [K07716; EC 2.7.13.3]
* E4341_06655: PleD family two-component system response regulator [K02488; EC 2.7.7.65]
* E4341_04685: HAMP domain-containing histidine kinase [K11357; EC 2.7.13.3]
* E4341_06650: response regulator [K11443]
* E4341_00135: response regulator [K13587; EC 2.7.13.3]
* E4341_00120: histidine phosphotransferase [K13588]
* E4341_04715: response regulator transcription factor [K13584]
* E4341_04085: response regulator [K13589]
* E4341_15070: PAS domain-containing sensor histidine kinase [K14986; EC 2.7.13.3]
* E4341_08020: PAS domain S-box protein [K14986; EC 2.7.13.3]
* E4341_12445: PAS domain S-box protein [K14986; EC 2.7.13.3]
* E4341_15075: response regulator [K14987]
* E4341_08025: response regulator [K14987]
* E4341_12450: response regulator [K14987]
* E4341_05255: sigma-54-dependent Fis family transcriptional regulator [K10943]
* E4341_00275: ActS/PrrB/RegB family redox-sensitive histidine kinase [K15011; EC 2.7.13.3]
* E4341_10100: HAMP domain-containing histidine kinase [K15011; EC 2.7.13.3]
* E4341_00270: ActR/PrrA/RegA family redox response regulator transcription factor [K15012]
* E4341_10095: response regulator transcription factor [K15012]
* petA (E4341_11770): ubiquinol-cytochrome c reductase iron-sulfur subunit [K00411; EC 7.1.1.8]
* E4341_11765: cytochrome b [K00412]
* E4341_11760: cytochrome c1 [K00413]
* E4341_00240: cytochrome c family protein [K08738]
* E4341_07255: cytochrome c family protein [K08738]
* E4341_13815: cytochrome ubiquinol oxidase subunit I [K00425; EC 7.1.1.7]
* E4341_12160: cytochrome bd-I ubiquinol oxidase subunit CydA [K00425; EC 7.1.1.7]
* cydB (E4341_13820): cytochrome d ubiquinol oxidase subunit II [K00426; EC 7.1.1.7]
* cydB (E4341_12155): cytochrome d ubiquinol oxidase subunit II [K00426; EC 7.1.1.7]
* cydX (E4341_12150): cytochrome bd-I oxidase subunit CydX [K00424; EC 7.1.1.7]
* E4341_06555: type I secretion protein TolC [K12340]
* E4341_14585: polysaccharide export protein [K01991]
* E4341_03100: polysaccharide export protein [K01991]
* E4341_10255: polysaccharide export protein [K01991]
* E4341_10355: low molecular weight phosphotyrosine protein phosphatase [K25307; EC 3.1.3.48]
* E4341_12020: pectin esterase [K01051; EC 3.1.1.11]
* E4341_12050: glycosyl hydrolase [K01179; EC 3.2.1.4]
* E4341_13870: iron dicitrate transport regulator FecR [K07165]
* E4341_05485: DUF4880 domain-containing protein [K07165]
* E4341_11915: DUF4880 domain-containing protein [K07165]
* E4341_12030: iron dicitrate transport regulator FecR [K07165]
* E4341_10465: response regulator [K20974; EC 2.7.13.3]
* E4341_06310: response regulator [K20974; EC 2.7.13.3]
